Cardiolipin Biosynthesis CL(i-13:0/i-22:0/i-21:0/i-15:0) (SMP0060457, PW061407)

Organism: Homo sapiens
Category: Metabolite Pathway / Disease

Description
Cardiolipin (CL) is an important component of the inner mitochondrial membrane where it constitutes about 20% of the total lipid composition. It is essential for the optimal function of numerous enzymes that are involved in mitochondrial energy metabolism. (Wikipedia) Cardiolipin biosynthesis occurs mainly in the mitochondria, but there also exists an alternative synthesis route for CDP-diacylglycerol that takes place in the endoplasmic reticulum. This second route may supplement this pathway. All membrane-localized enzymes are coloured dark green in the image. First, dihydroxyacetone phosphate (or glycerone phosphate) from glycolysis is used by the cytosolic enzyme glycerol-3-phosphate dehydrogenase [NAD(+)] to synthesize sn-glycerol 3-phosphate. Second, the mitochondrial outer membrane enzyme glycerol-3-phosphate acyltransferase esterifies an acyl-group to the sn-1 position of sn-glycerol 3-phosphate to form 1-acyl-sn-glycerol 3-phosphate (lysophosphatidic acid or LPA). Third, the enzyme 1-acyl-sn-glycerol-3-phosphate acyltransferase converts LPA into phosphatidic acid (PA or 1,2-diacyl-sn-glycerol 3-phosphate) by esterifying an acyl-group to the sn-2 position of the glycerol backbone. PA is then transferred to the inner mitochondrial membrane to continue cardiolipin synthesis. Fourth, magnesium-dependent phosphatidate cytidylyltransferase catalyzes the conversion of PA into CDP-diacylglycerol. Fifth, CDP-diacylglycerol--glycerol-3-phosphate 3-phosphatidyltransferase synthesizes phosphatidylglycerophosphate (PGP). Sixth, phosphatidylglycerophosphatase and protein-tyrosine phosphatase dephosphorylates PGP to form phosphatidylglycerol (PG). Last, cardiolipin synthase catalyzes the synthesis of cardiolipin by transferring a phosphatidyl group from a second CDP-diacylglycerol to PG. It requires a divalent metal cation cofactor. Newly synthesized cardiolipins undergo remodeling, a process carried out by the enzyme tafazzin. A mutated tafazzin gene disrupts this post-synthetic remodeling and causes Barth syndrome (BTHS), an X-linked human disease (PMID: 16973164). BTHS patients seem to lack acyl specificity and consequently, many potential cardiolipin species can exist (PMID: 16226238).

Reactions and transport
1. NADH + Dihydroxyacetone phosphate + Hydrogen Ion => NAD + Glycerol 3-phosphate; catalysed by Glycerol-3-phosphate dehydrogenase [NAD(+)], cytoplasmic (GPD1)
2. Isotridecanoyl-CoA + Glycerol 3-phosphate => Coenzyme A + LPA(i-13:0/0:0); catalysed by Glycerol-3-phosphate acyltransferase 1, mitochondrial (GPAM)
3. LPA(i-13:0/0:0) + Isodocosanoyl-CoA => Coenzyme A + PA(i-13:0/i-22:0); catalysed by 1-acyl-sn-glycerol-3-phosphate acyltransferase epsilon (AGPAT5)
4. Cytidine triphosphate + PA(i-13:0/i-22:0) => CDP-DG(i-13:0/i-22:0) + Pyrophosphate; catalysed by Phosphatidate cytidylyltransferase 2 (CDS2); EC 2.7.7.41
5. CDP-DG(i-13:0/i-22:0) + Glycerol 3-phosphate => Cytidine monophosphate + PGP(i-13:0/i-22:0); catalysed by CDP-diacylglycerol--glycerol-3-phosphate 3-phosphatidyltransferase, mitochondrial (PGS1); EC 2.7.8.5
6. Water + PGP(i-13:0/i-22:0) => PG(i-13:0/i-22:0) + Phosphate; catalysed by Phosphatidylglycerophosphatase and protein-tyrosine phosphatase 1 (PTPMT1)
7. PG(i-13:0/i-22:0) + CDP-DG(i-21:0/i-15:0) => Cytidine monophosphate + CL(i-13:0/i-22:0/i-21:0/i-15:0); catalysed by Cardiolipin synthase (CRLS1)

Linked pathways
Glycolysis via Dihydroxyacetone phosphate

Proteins
Phosphatidate cytidylyltransferase 2 (CDS2, O95674); Cardiolipin synthase (CRLS1, Q9UJA2); CDP-diacylglycerol--glycerol-3-phosphate 3-phosphatidyltransferase, mitochondrial (PGS1, Q32NB8); Glycerol-3-phosphate acyltransferase 1, mitochondrial (GPAM, Q9HCL2); Glycerol-3-phosphate dehydrogenase [NAD(+)], cytoplasmic (GPD1, P21695); Phosphatidylglycerophosphatase and protein-tyrosine phosphatase 1 (PTPMT1, Q8WUK0); 1-acyl-sn-glycerol-3-phosphate acyltransferase epsilon (AGPAT5, Q9NUQ2)

Metabolites
CDP-DG(i-13:0/i-22:0); CDP-DG(i-21:0/i-15:0); CL(i-13:0/i-22:0/i-21:0/i-15:0); Coenzyme A; Cytidine monophosphate; Cytidine triphosphate; Dihydroxyacetone phosphate; Glycerol 3-phosphate; Hydrogen Ion; Isodocosanoyl-CoA; Isotridecanoyl-CoA; LPA(i-13:0/0:0); NAD; NADH; PA(i-13:0/i-22:0); PG(i-13:0/i-22:0); PGP(i-13:0/i-22:0); Phosphate; Pyrophosphate; Water

References
PMID 16678169, PMID 21173190, PMID 22409430, PMID 18238778, PMID 16460752, PMID 24549054, PMID 7772607, PMID 14702039, PMID 17974005